NT5021 (franciscozorrilla/melanie_screen_GEMs): Reactions with no subsystem
Organism: an organism or community that the file does not name
6 reactions and 4 genes.

1. Oxygen Independent coproporphyrinogen-III oxidase (CPPPGOAN2_1)
   2 S-Adenosyl-L-methionine + Coproporphyrinogen III + 2 NADPH + 2 Ferredoxin (oxidized form 4:2) => 2 CO2 + 2 5'-Deoxyadenosine + 2 H+ + 2 L-Methionine + 2 NADP+ + Protoporphyrinogen IX + 2 Ferredoxin (reduced form 4:2)  (cytosol)
   Genes: NZ_AP021898_1_2299

2. Biomass reaction (Growth)
   0.000215957 10-Formyltetrahydrofolate + 0.497466 L-Alanine + 0.000215957 S-Adenosyl-L-methionine + 0.286451 L-Arginine + 0.233442 L-Asparagine + 0.233442 L-Aspartate + 52.4155 ATP + 0.00504062 Calcium + 0.00504062 Chloride + 0.000557809 CoA + 9.68419e-05 Co2+ + 0.129292 CTP + 0.000686609 Cu2+ + 0.0886878 L-Cysteine + 0.0253397 DATP + 0.0261638 DCTP + 0.0261638 DGTP + 0.0253397 DTTP + 0.000215957 FAD + 0.00650293 Fe2+ + 0.00756142 Fe3+ + 0.254849 L-Glutamine + 0.254849 L-Glutamate + 0.59329 Glycine + 0.208303 GTP + 47.0666 H2O + 0.0917461 L-Histidine + 0.281354 L-Isoleucine + 0.189029 Potassium + 0.436303 L-Leucine + 0.332324 L-Lysine + 0.148832 L-Methionine + 0.00840103 Magnesium + 0.000215957 5,10-Methylenetetrahydrofolate + 0.000669178 Mn2+ + 9.68419e-05 Menaquinol 8 + 0.00177318 NAD+ + 0.000432883 NADP+ + 0.179414 L-Phenylalanine + 0.214074 L-Proline + 0.000215957 Pyridoxal 5'-phosphate + 0.000215957 Riboflavin + 0.208977 L-Serine + 0.004201 Sulfate + 0.000215957 5,6,7,8-Tetrahydrofolate + 0.000215957 Thiamine diphosphate + 0.245675 L-Threonine + 0.0550478 L-Tryptophan + 0.133541 L-Tyrosine + 0.0968419 Undecaprenyl-diphospho-N-acetylmuramoyl-(N-acetylglucosamine)-L-ala-D-glu-meso-2,6-diaminopimeloyl-D-ala-D-ala + 0.139553 UTP + 0.409798 L-Valine + 0.000330231 Zinc => 52.2462 ADP + 52.2462 H+ + 52.242 Phosphate + 0.749462 Diphosphate  (cytosol)

3. IMP cyclohydrolase (ICH), EC 3.5.4.10
   5-Formamido-1-(5-phospho-D-ribosyl)imidazole-4-carboxamide => H2O + IMP  (cytosol)
   Genes: NZ_AP021898_1_1282

4. Acetohydroxy acid isomeroreductase (KARA1i), EC 1.1.1.86
   (S)-2-Acetolactate + H+ + NADPH => (R)-2,3-Dihydroxy-3-methylbutanoate + NADP+  (cytosol)
   Genes: NZ_AP021898_1_1253

5. Phosphoglycerate kinase (PGK_1)
   3-Phospho-D-glyceroyl phosphate + ADP <=> 3-Phospho-D-glycerate + ATP  (cytosol)
   Genes: NZ_AP021898_1_1491

6. SCYSSL (SCYSSL_1)
   2 Reduced glutathione + S-Sulfo-L-cysteine <=> L-Cysteine + Oxidized glutathione + H+ + Sulfite  (cytosol)